Cell Envelope Biosynthesis in Helicobacter pylori 26695
Subsystem of Helicobacter_pylori_26695_SEED_model (dengxiao01/model_contorl), a genome-scale metabolic model of Helicobacter pylori 26695. It holds 11 reactions and 8 genes.
The model file names no subsystems; reactions are grouped by the subsystem or pathway that their identifiers have in BiGG, VMH, KEGG or MetaCyc, so a group may be only a fragment of its pathway.

reaction | equation | compartment | EC | gene rule | PMID
mnxr100288c3 | D-glutamate <-> L-glutamate | cytoplasm | 5.1.1.3 | peg.542 | -
mnxr144996c3 | alpha-D-glucosamine 6-phosphate + L-glutamate <-> beta-D-fructose 6-phosphate + L-glutamine | cytoplasm | 2.6.1.16 | peg.1518 | -
mnxr133780c3 | dTDP-alpha-D-glucose -> dTDP-4-dehydro-6-deoxy-alpha-D-glucose + H2O | cytoplasm | 4.2.1.46 | - | -
mnxr146516c3 | dTDP-4-dehydro-beta-L-rhamnose <-> dTDP-4-dehydro-6-deoxy-alpha-D-glucose | cytoplasm | 5.1.3.13 | - | -
mnxr145513c3 | GDP + alpha-D-mannose 1-phosphate + H(+) <-> GDP-alpha-D-mannose + phosphate | cytoplasm | 2.7.7.22, 2.7.7.69 | peg.42 | -
mnxr146520c3 | dTDP-4-dehydro-beta-L-rhamnose + H(+) + NADPH <-> dTDP-beta-L-rhamnose + NADP(+) | cytoplasm | 1.1.1.133 | - | -
mnxr146653c3 | UDP-N-acetyl-alpha-D-glucosamine + phosphoenolpyruvate <-> UDP-N-acetyl-3-O-(1-carboxyvinyl)-alpha-D-glucosamine + phosphate | cytoplasm | 2.5.1.7 | peg.640 | -
mnxr152004c3 | H(+) + UDP-N-acetyl-3-O-(1-carboxyvinyl)-alpha-D-glucosamine + NADPH -> UDP-N-acetyl-alpha-D-muramate + NADP(+) | cytoplasm | 1.1.1.158, 1.3.1.98 | peg.1405 | -
mnxr152000c3 | L-alanine + UDP-N-acetyl-alpha-D-muramate + ATP -> H(+) + ADP + UDP-N-acetyl-alpha-D-muramoyl-L-alanine + phosphate | cytoplasm | 6.3.2.8 | peg.615 | -
mnxr188639c3 | alpha-D-glucosamine 6-phosphate <-> alpha-D-glucosamine 1-phosphate | cytoplasm | 5.4.2.10 | peg.73 | -
mnxr190644c3 | 2 D-alanine + ATP -> D-alanyl-D-alanine + H(+) + ADP + phosphate | cytoplasm | 6.3.2.4 | peg.730 | -

Genes: peg.542, peg.1518, peg.42, peg.640, peg.615, peg.1405, peg.73, peg.730